A KEGG organism pathway
Organism: Pseudomonas yamanorum (Prokaryotes > Bacteria > other Gammaproteobacteria > Pseudomonas) (part 2 of 3)
The steps and any description are KEGG's general ones. This genome's genes are matched to them by orthology.

## Reaction sequence 16 (genes listed for only part of it)
3) Hydroxypyruvate <=> D-Glycerate. D-Glycerate + NAD+ <=> Hydroxypyruvate + NADH + H+ (R01388, EC 1.1.1.29, 1.1.1.81). Catalysed by glycerate dehydrogenase: AK972_0765; glyoxylate/hydroxypyruvate/2-ketogluconate reductase: AK972_0802.
4) D-Glycerate <=> 2-Phospho-D-glycerate. D-Glycerate + ATP <=> 2-Phospho-D-glycerate + ADP (R08572, EC 2.7.1.165). Catalysed by glycerate 2-kinase: AK972_2725; glycerate 2-kinase: AK972_1552.
5) 2-Phospho-D-glycerate <=> Phosphoenolpyruvate. 2-Phospho-D-glycerate <=> Phosphoenolpyruvate + H2O (R00658, EC 4.2.1.11). Catalysed by enolase 1/2/3: AK972_4701.
6) Phosphoenolpyruvate <=> Oxaloacetate. Reaction R00345 (AK972_4751), as in step 3 of reaction sequence 13.
7) Oxaloacetate <=> (S)-Malate. Reaction R00342. No gene is listed for this step.
8) (S)-Malate <=> L-Malyl-CoA. Reaction R01256. No gene is listed for this step.
9) L-Malyl-CoA <=> Glyoxylate. Reaction R00473. No gene is listed for this step.
10) Glyoxylate <=> Glycine. Reaction R00588. No gene is listed for this step.

## Reaction sequence 17 (genes listed for only part of it)
1) L-Aspartate <=> 4-Phospho-L-aspartate. ATP + L-Aspartate <=> ADP + 4-Phospho-L-aspartate (R00480, EC 2.7.2.4). Catalysed by aspartate kinase: AK972_1304.
2) 4-Phospho-L-aspartate <=> L-Aspartate 4-semialdehyde. L-Aspartate 4-semialdehyde + Orthophosphate + NADP+ <=> 4-Phospho-L-aspartate + NADPH + H+ (R02291, EC 1.2.1.11). Catalysed by aspartate-semialdehyde dehydrogenase: AK972_3870.
3) L-Aspartate 4-semialdehyde <=> L-2,4-Diaminobutanoate. L-Glutamate + L-Aspartate 4-semialdehyde <=> 2-Oxoglutarate + L-2,4-Diaminobutanoate (R06977, EC 2.6.1.76). Catalysed by diaminobutyrate-2-oxoglutarate transaminase: AK972_1706.
4) L-2,4-Diaminobutanoate <=> N(gamma)-Acetyldiaminobutyrate. Reaction R06978. No gene is listed for this step.
5) N(gamma)-Acetyldiaminobutyrate <=> Ectoine. N(gamma)-Acetyldiaminobutyrate <=> H2O + Ectoine (R06979, EC 4.2.1.108). Catalysed by L-ectoine synthase: AK972_2782.

## Further reactions
- Acetyl-CoA <=> Malonyl-CoA. ATP + Acetyl-CoA + HCO3- <=> ADP + Orthophosphate + Malonyl-CoA (R00742, EC 6.4.1.2). Catalysed by acetyl-CoA carboxylase, biotin carboxylase subunit: AK972_5293; acetyl-CoA carboxylase carboxyl transferase subunit alpha: AK972_4706; acetyl-CoA carboxylase carboxyl transferase subunit beta: AK972_3865; acetyl-CoA carboxylase biotin carboxyl carrier protein: AK972_5292.
- 3-Hydroxypropionyl-CoA <=> Propenoyl-CoA. 3-Hydroxypropionyl-CoA <=> Propenoyl-CoA + H2O (R03045, EC 4.2.1.17). Catalysed by enoyl-CoA hydratase: AK972_2819, AK972_3992; 3-hydroxyacyl-CoA dehydrogenase / enoyl-CoA hydratase / 3-hydroxybutyryl-CoA epimerase: AK972_1417; 3-hydroxyacyl-CoA dehydrogenase / enoyl-CoA hydratase / 3-hydroxybutyryl-CoA epimerase / enoyl-CoA isomerase: AK972_4244.
- 2-Hydroxymuconate <=> gamma-Oxalocrotonate (R03966, EC 5.3.2.6). Catalysed by 4-oxalocrotonate tautomerase: AK972_3940, AK972_5652.
- 2-Hydroxy-5-methyl-cis,cis-muconate <=> 2-Oxo-5-methyl-cis-muconate (R05389, EC 5.3.2.6). Catalysed by 4-oxalocrotonate tautomerase: AK972_3940, AK972_5652.
- (R)-3-Hydroxybutanoyl-CoA <=> Crotonoyl-CoA. (R)-3-Hydroxybutanoyl-CoA <=> Crotonoyl-CoA + H2O (R03027, EC 4.2.1.55). Catalysed by 3-hydroxybutyryl-CoA dehydratase: AK972_1199.
- Oxaloacetate + Acetyl-CoA <=> Citrate. Citrate + CoA <=> Acetyl-CoA + H2O + Oxaloacetate (R00351, EC 2.3.3.1, 2.3.3.5). Catalysed by citrate synthase: AK972_1574; 2-methylcitrate synthase: AK972_4341.
- Isocitrate <=> Oxalosuccinate. Isocitrate + NADP+ <=> Oxalosuccinate + NADPH + H+ (R01899, EC 1.1.1.42). Catalysed by isocitrate dehydrogenase: AK972_3644, AK972_3645.
- Oxalosuccinate <=> 2-Oxoglutarate. Oxalosuccinate <=> 2-Oxoglutarate + CO2 (R00268, EC 1.1.1.42). Catalysed by isocitrate dehydrogenase: AK972_3644, AK972_3645.
- 2-Oxoglutarate <=> L-Glutamate. L-Glutamate + NADP+ + H2O <=> 2-Oxoglutarate + Ammonia + NADPH + H+ (R00248, EC 1.4.1.13, 1.4.1.4). Catalysed by glutamate dehydrogenase (NADP+): AK972_0597; glutamate synthase (NADPH) large chain: AK972_5501; glutamate synthase (NADPH) small chain: AK972_5500.
- Acetyl phosphate <=> Acetyl-CoA. Acetyl-CoA + Orthophosphate <=> CoA + Acetyl phosphate (R00230, EC 2.3.1.8). Catalysed by phosphate acetyltransferase: AK972_5003.
- Acetate <=> Acetyl-CoA. ATP + Acetate + CoA <=> AMP + Diphosphate + Acetyl-CoA (R00235, EC 6.2.1.1). Catalysed by acetyl-CoA synthetase: AK972_1286, AK972_2815, AK972_5138.
- 10-Formyltetrahydrofolate <=> 5,10-Methenyltetrahydrofolate. 5,10-Methenyltetrahydrofolate + H2O <=> 10-Formyltetrahydrofolate + H+ (R01655, EC 3.5.4.9). Catalysed by methylenetetrahydrofolate dehydrogenase (NADP+) / methenyltetrahydrofolate cyclohydrolase: AK972_1857.
- 5,10-Methenyltetrahydrofolate <=> 5,10-Methylenetetrahydrofolate. 5,10-Methylenetetrahydrofolate + NADP+ <=> 5,10-Methenyltetrahydrofolate + NADPH (R01220, EC 1.5.1.5). Catalysed by methylenetetrahydrofolate dehydrogenase (NADP+) / methenyltetrahydrofolate cyclohydrolase: AK972_1857.
- 5,10-Methylenetetrahydrofolate <=> 5-Methyltetrahydrofolate. 5-Methyltetrahydrofolate + NAD+ <=> 5,10-Methylenetetrahydrofolate + NADH + H+ (R07168, EC 1.5.1.54). Catalysed by methylenetetrahydrofolate reductase (NADH): AK972_0210.
- 5-Aminopentanal <=> 5-Aminopentanoate. 5-Aminopentanal + NAD+ + H2O <=> 5-Aminopentanoate + NADH + H+ (R12215, EC 1.2.1.19). Catalysed by aminobutyraldehyde dehydrogenase: AK972_4772, AK972_4778.
- D-Galactonate <=> 2-Dehydro-3-deoxy-D-galactonate. D-Galactonate <=> 2-Dehydro-3-deoxy-D-galactonate + H2O (R03033, EC 4.2.1.6). Catalysed by galactonate dehydratase: AK972_2733, AK972_5899.
- 2-Dehydro-3-deoxy-D-gluconate <=> 2-Dehydro-3-deoxy-6-phospho-D-gluconate. ATP + 2-Dehydro-3-deoxy-D-gluconate <=> ADP + 2-Dehydro-3-deoxy-6-phospho-D-gluconate (R01541, EC 2.7.1.45). Catalysed by 2-dehydro-3-deoxygluconokinase: AK972_2271.
- 3-Oxopropanoate <=> Acetyl-CoA. 3-Oxopropanoate + CoA + NAD+ <=> Acetyl-CoA + CO2 + NADH + H+ (R00705, EC 1.2.1.18, 1.2.1.27). Catalysed by malonate-semialdehyde dehydrogenase (acetylating) / methylmalonate-semialdehyde dehydrogenase: AK972_2362, AK972_5223, AK972_5231.
- 3-Oxopropanoate <=> Acetyl-CoA. 3-Oxopropanoate + CoA + NADP+ <=> Acetyl-CoA + CO2 + NADPH + H+ (R00706, EC 1.2.1.18). Catalysed by malonate-semialdehyde dehydrogenase (acetylating) / methylmalonate-semialdehyde dehydrogenase: AK972_2362, AK972_5223, AK972_5231.
- Oxaloacetate <=> Phosphoenolpyruvate. ATP + Oxaloacetate <=> ADP + Phosphoenolpyruvate + CO2 (R00341, EC 4.1.1.49). Catalysed by phosphoenolpyruvate carboxykinase (ATP): AK972_5680.
- (S)-Malate <=> Pyruvate + CO2. (S)-Malate + NADP+ <=> Pyruvate + CO2 + NADPH + H+ (R00216, EC 1.1.1.40). Catalysed by malate dehydrogenase (oxaloacetate-decarboxylating)(NADP+): AK972_5512.
- 3-(Methylthio)propanoyl-CoA <=> 3-(Methylthio)acryloyl-CoA. 3-(Methylthio)propanoyl-CoA + Acceptor <=> 3-(Methylthio)acryloyl-CoA + Reduced acceptor (R11130, EC 1.3.99.41). Catalysed by 3-(methylsulfanyl)propanoyl-CoA dehydrogenase: AK972_0318, AK972_0320, AK972_0321.
- Thiosulfate <=> Tetrathionate. 2 Thiosulfate + 2 Ferricytochrome c <=> Tetrathionate + 2 Ferrocytochrome c (R00029, EC 1.8.2.2). Catalysed by thiosulfate dehydrogenase: AK972_0895, AK972_3033.
- Acetaldehyde <=> Acetate. Acetaldehyde + NAD+ + H2O <=> Acetate + NADH + H+ (R00710, EC 1.2.1.3). Catalysed by aldehyde dehydrogenase (NAD+): AK972_1743, AK972_1748.
- Acetate <=> Acetyl-CoA. ATP + Acetate + CoA <=> ADP + Acetyl-CoA + Orthophosphate (R00229, EC 6.2.1.13). Catalysed by acetate---CoA ligase (ADP-forming): AK972_2094.
- Acetaldehyde <=> Acetate. Acetaldehyde + NADP+ + H2O <=> Acetate + NADPH + H+ (R00711, EC 1.2.1.-). Catalysed by aldehyde dehydrogenase: AK972_0485.
- Glycolaldehyde <=> Glycolate. Glycolaldehyde + NAD+ + H2O <=> Glycolate + NADH + H+ (R01333, EC 1.2.1.21). Catalysed by lactaldehyde dehydrogenase / glycolaldehyde dehydrogenase: AK972_2731, AK972_2745.
- Glycolate <=> Glyoxylate. Glycolate + NADP+ <=> Glyoxylate + NADPH + H+ (R00465, EC 1.1.1.79). Catalysed by glyoxylate/hydroxypyruvate/2-ketogluconate reductase: AK972_0802.
- Glycolate <=> Glyoxylate. Glycolate + NAD+ <=> Glyoxylate + NADH + H+ (R00717, EC 1.1.1.29). Catalysed by glycerate dehydrogenase: AK972_0765.
- Succinate <=> Succinyl-CoA. Succinyl-CoA + Acetate <=> Acetyl-CoA + Succinate (R10343, EC 2.8.3.18). Catalysed by succinyl-CoA:acetate CoA-transferase: AK972_5821.
- Fumarate + Acetoacetate <=> 4-Fumarylacetoacetate. Acetoacetate + Fumarate <=> 4-Fumarylacetoacetate + H2O (R01364, EC 3.7.1.2). Catalysed by fumarylacetoacetase: AK972_4974.
- (S)-Malate <=> Glyoxylate. (S)-Malate + CoA <=> Acetyl-CoA + H2O + Glyoxylate (R00472, EC 2.3.3.9). Catalysed by malate synthase: AK972_0304.
- Pyruvate <=> Phosphoenolpyruvate. ATP + Pyruvate <=> ADP + Phosphoenolpyruvate (R00200, EC 2.7.1.40). Catalysed by pyruvate kinase: AK972_1075, AK972_1551.
- Phosphonoacetaldehyde <=> Acetaldehyde. Phosphonoacetaldehyde + H2O <=> Acetaldehyde + Orthophosphate (R00747, EC 3.11.1.1). Catalysed by phosphonoacetaldehyde hydrolase: AK972_1877, AK972_4886.
- Pyruvate <=> Acetyl-CoA. Pyruvate + CoA + NAD+ <=> Acetyl-CoA + CO2 + NADH + H+ (R00209, EC 1.2.1.104). Catalysed by pyruvate dehydrogenase E1 component: AK972_1868, AK972_2513, AK972_5455; dihydrolipoyl dehydrogenase: AK972_1581, AK972_1819; pyruvate dehydrogenase E2 component (dihydrolipoyllysine-residue acetyltransferase): AK972_5456.
- Pyruvate + Succinate semialdehyde <=> 2,4-Dihydroxyhept-2-enedioate. Succinate semialdehyde + Pyruvate <=> 2,4-Dihydroxyhept-2-enedioate (R01647, EC 4.1.2.52). Catalysed by 4-hydroxy-2-oxoheptanedioate aldolase: AK972_2746, AK972_3755.
- Succinate semialdehyde <=> Succinate. Succinate semialdehyde + NAD+ + H2O <=> Succinate + NADH + H+ (R00713, EC 1.2.1.16, 1.2.1.24). Catalysed by succinate-semialdehyde dehydrogenase / glutarate-semialdehyde dehydrogenase: AK972_2520, AK972_5759; succinate-semialdehyde dehydrogenase: AK972_3894.
- Succinate semialdehyde <=> Succinate. Succinate semialdehyde + NADP+ + H2O <=> Succinate + NADPH + H+ (R00714, EC 1.2.1.16, 1.2.1.79). Catalysed by succinate-semialdehyde dehydrogenase / glutarate-semialdehyde dehydrogenase: AK972_2520, AK972_5759; succinate-semialdehyde dehydrogenase: AK972_3894.
- (S)-3-Hydroxybutanoyl-CoA <=> Acetoacetyl-CoA. (S)-3-Hydroxybutanoyl-CoA + NADP+ <=> Acetoacetyl-CoA + NADPH + H+ (R01976, EC 1.1.1.157). Catalysed by 3-hydroxybutyryl-CoA dehydrogenase: AK972_3991.
- 4-Methylcatechol <=> 3-Methyl-cis,cis-hexadienedioate. 4-Methylcatechol + Oxygen <=> 3-Methyl-cis,cis-hexadienedioate (R05299, EC 1.13.11.1). Catalysed by catechol 1,2-dioxygenase: AK972_5209.
- 3-Methyl-cis,cis-hexadienedioate <=> 3-Methylmuconolactone (R09229, EC 5.5.1.1). Catalysed by muconate cycloisomerase: AK972_5211.
- Adipyl-CoA <=> 5-Carboxy-2-pentenoyl-CoA. Adipyl-CoA + FAD <=> 5-Carboxy-2-pentenoyl-CoA + FADH2 (R06943, EC 1.3.99.-). Catalysed by acyl-CoA dehydrogenase: AK972_3994.
- L-Glutamate <=> L-Glutamine. 2 L-Glutamate + NADP+ <=> L-Glutamine + 2-Oxoglutarate + NADPH + H+ (R00114, EC 1.4.1.13). Catalysed by glutamate synthase (NADPH) large chain: AK972_5501; glutamate synthase (NADPH) small chain: AK972_5500.
- L-Glutamate <=> 2-Oxoglutarate. L-Glutamate + NAD+ + H2O <=> 2-Oxoglutarate + Ammonia + NADH + H+ (R00243, EC 1.4.1.2). Catalysed by glutamate dehydrogenase: AK972_2408.
- 2-Oxoglutarate <=> Succinyl-CoA. 2-Oxoglutarate + CoA + NAD+ <=> Succinyl-CoA + CO2 + NADH + H+ (R08549, EC 1.2.1.105). Catalysed by 2-oxoglutarate dehydrogenase E1 component: AK972_1579; dihydrolipoyl dehydrogenase: AK972_1581, AK972_1819; 2-oxoglutarate dehydrogenase E2 component (dihydrolipoamide succinyltransferase): AK972_1580.
- L-Glutamate <=> 4-Aminobutanoate. L-Glutamate <=> 4-Aminobutanoate + CO2 (R00261, EC 4.1.1.15). Catalysed by glutamate decarboxylase: AK972_2717.
- 4-Aminobutanoate <=> Succinate semialdehyde. 4-Aminobutanoate + 2-Oxoglutarate <=> Succinate semialdehyde + L-Glutamate (R01648, EC 2.6.1.19). Catalysed by 4-aminobutyrate aminotransferase / (S)-3-amino-2-methylpropionate transaminase / 5-aminovalerate transaminase: AK972_0932; 5-aminovalerate/4-aminobutyrate aminotransferase: AK972_5758.
- L-Glutamate <=> L-Glutamyl-tRNA(Glu). tRNA(Glu) + L-Glutamate + ATP <=> L-Glutamyl-tRNA(Glu) + Diphosphate + AMP (R05578, EC 6.1.1.17). Catalysed by glutamyl-tRNA synthetase: AK972_3885.
- L-Glutamyl-tRNA(Glu) <=> (S)-4-Amino-5-oxopentanoate. L-Glutamyl-tRNA(Glu) + NADPH + H+ <=> (S)-4-Amino-5-oxopentanoate + tRNA(Glu) + NADP+ (R04109, EC 1.2.1.70). Catalysed by glutamyl-tRNA reductase: AK972_5033.
- (S)-4-Amino-5-oxopentanoate <=> 5-Aminolevulinate. 5-Aminolevulinate <=> (S)-4-Amino-5-oxopentanoate (R02272, EC 5.4.3.8). Catalysed by glutamate-1-semialdehyde 2,1-aminomutase: AK972_0527, AK972_2862.
- 5-Aminolevulinate <=> Porphobilinogen. 2 5-Aminolevulinate <=> Porphobilinogen + 2 H2O (R00036, EC 4.2.1.24). Catalysed by porphobilinogen synthase: AK972_0016, AK972_3532.
- Porphobilinogen <=> Hydroxymethylbilane. 4 Porphobilinogen + H2O <=> Hydroxymethylbilane + 4 Ammonia (R00084, EC 2.5.1.61). Catalysed by hydroxymethylbilane synthase: AK972_6143.
- Hydroxymethylbilane <=> Uroporphyrinogen III. Hydroxymethylbilane <=> Uroporphyrinogen III + H2O (R03165, EC 4.2.1.75). Catalysed by uroporphyrinogen-III synthase: AK972_6144.
- Uroporphyrinogen III <=> Precorrin 2. 2 S-Adenosyl-L-methionine + Uroporphyrinogen III <=> 2 S-Adenosyl-L-homocysteine + Precorrin 2 (R03194, EC 2.1.1.107). Catalysed by uroporphyrin-III C-methyltransferase / precorrin-2 dehydrogenase / sirohydrochlorin ferrochelatase: AK972_3632; uroporphyrin-III C-methyltransferase: AK972_4319; uroporphyrin-III C-methyltransferase: AK972_6145.
- Precorrin 2 <=> Sirohydrochlorin. Precorrin 2 + NAD+ <=> Sirohydrochlorin + NADH + H+ (R03947, EC 1.3.1.76). Catalysed by uroporphyrin-III C-methyltransferase / precorrin-2 dehydrogenase / sirohydrochlorin ferrochelatase: AK972_3632.
- Isocitrate <=> Glyoxylate. Isocitrate <=> Succinate + Glyoxylate (R00479, EC 4.1.3.1). Catalysed by isocitrate/methylisocitrate lyase: AK972_3653.
- 3-Phospho-D-glycerate <=> 3-Phosphonooxypyruvate. 3-Phospho-D-glycerate + NAD+ <=> 3-Phosphonooxypyruvate + NADH + H+ (R01513, EC 1.1.1.95). Catalysed by D-3-phosphoglycerate dehydrogenase / 2-oxoglutarate reductase: AK972_0102.
- D-Glyceraldehyde 3-phosphate <=> 3-Phospho-D-glycerate. D-Glyceraldehyde 3-phosphate + NADP+ + H2O <=> 3-Phospho-D-glycerate + NADPH + H+ (R01058, EC 1.2.1.9). Catalysed by glyceraldehyde-3-phosphate dehydrogenase (NADP+): AK972_1950.
- D-Ribose 5-phosphate <=> 5-Phospho-alpha-D-ribose 1-diphosphate. ATP + D-Ribose 5-phosphate <=> AMP + 5-Phospho-alpha-D-ribose 1-diphosphate (R01049, EC 2.7.6.1). Catalysed by ribose-phosphate pyrophosphokinase: AK972_5037.
- N6-Hydroxy-L-lysine <=> N6-Acetyl-N6-hydroxy-L-lysine. Acetyl-CoA + N6-Hydroxy-L-lysine <=> CoA + N6-Acetyl-N6-hydroxy-L-lysine (R03168, EC 2.3.1.102). Catalysed by acetyl CoA:N6-hydroxylysine acetyl transferase: AK972_1696.
- L-Serine <=> O-Acetyl-L-serine. L-Serine + Acetyl-CoA <=> O-Acetyl-L-serine + CoA (R00586, EC 2.3.1.30). Catalysed by serine O-acetyltransferase: AK972_4334, AK972_4862, AK972_5703.
- Hydrogen sulfide + O-Acetyl-L-serine <=> Acetate + L-Cysteine. O-Acetyl-L-serine + Hydrogen sulfide <=> L-Cysteine + Acetate (R00897, EC 2.5.1.47). Catalysed by cysteine synthase: AK972_4333, AK972_4430, AK972_4649.
- L-Serine <=> 5,10-Methylenetetrahydromethanopterin. L-Serine + 5,6,7,8-Tetrahydromethanopterin <=> 5,10-Methylenetetrahydromethanopterin + Glycine + H2O (R09099, EC 2.1.2.1). Catalysed by glycine hydroxymethyltransferase: AK972_0277, AK972_0594.
- 2-Phospho-D-glycerate <=> 3-Phospho-D-glycerate (R01518, EC 5.4.2.12). Catalysed by 2,3-bisphosphoglycerate-independent phosphoglycerate mutase: AK972_5583.
- 6-Phospho-D-gluconate <=> 6-Phospho-2-dehydro-D-gluconate. 6-Phospho-D-gluconate + NAD+ <=> 6-Phospho-2-dehydro-D-gluconate + NADH + H+ (R02032, EC 1.1.1.43). Catalysed by phosphogluconate 2-dehydrogenase: AK972_2491.
- 6-Phospho-D-gluconate <=> 6-Phospho-2-dehydro-D-gluconate. 6-Phospho-D-gluconate + NADP+ <=> 6-Phospho-2-dehydro-D-gluconate + NADPH + H+ (R02034, EC 1.1.1.43). Catalysed by phosphogluconate 2-dehydrogenase: AK972_2491.
- alpha-D-Glucose 6-phosphate <=> beta-D-Fructose 6-phosphate (R02740, EC 5.3.1.9). Catalysed by glucose-6-phosphate isomerase: AK972_5137.
- Toluate <=> cis-1,2-Dihydroxy-4-methylcyclohexa-3,5-diene-1-carboxylate. Toluate + Oxygen + NADPH + H+ <=> cis-1,2-Dihydroxy-4-methylcyclohexa-3,5-diene-1-carboxylate + NADP+ (R05291, EC 1.14.12.-). Catalysed by benzoate/toluate 1,2-dioxygenase subunit alpha: AK972_2993; benzoate/toluate 1,2-dioxygenase subunit beta: AK972_2992; benzoate/toluate 1,2-dioxygenase reductase component: AK972_2991.
- cis-1,2-Dihydroxy-4-methylcyclohexa-3,5-diene-1-carboxylate <=> 4-Methylcatechol. cis-1,2-Dihydroxy-4-methylcyclohexa-3,5-diene-1-carboxylate + NADP+ <=> 4-Methylcatechol + CO2 + NADPH + H+ (R05293, EC 1.3.1.67). Catalysed by dihydroxycyclohexadiene carboxylate dehydrogenase: AK972_2990.
- Homogentisate <=> 4-Maleylacetoacetate. Homogentisate + Oxygen <=> 4-Maleylacetoacetate (R02519, EC 1.13.11.5). Catalysed by homogentisate 1,2-dioxygenase: AK972_4975.
- 4-Maleylacetoacetate <=> 4-Fumarylacetoacetate (R03181, EC 5.2.1.2). Catalysed by maleylacetoacetate isomerase: AK972_4973.
- 3-Fumarylpyruvate <=> Fumarate + Pyruvate. 3-Fumarylpyruvate + H2O <=> Fumarate + Pyruvate (R01085, EC 3.7.1.20). Catalysed by fumarylpyruvate hydrolase: AK972_3584.
- 4-Hydroxybenzoate <=> Phenol. 4-Hydroxybenzoate <=> Phenol + CO2 (R01238, EC 4.1.1.61). Catalysed by flavin prenyltransferase: AK972_0489.
- 3,4-Dihydroxybenzoate <=> 3-Carboxy-cis,cis-muconate. 3,4-Dihydroxybenzoate + Oxygen <=> 3-Carboxy-cis,cis-muconate (R01631, EC 1.13.11.3). Catalysed by protocatechuate 3,4-dioxygenase, alpha subunit: AK972_4613; protocatechuate 3,4-dioxygenase, beta subunit: AK972_4614.
- 4-Hydroxybenzoate <=> 3,4-Dihydroxybenzoate. 4-Hydroxybenzoate + Oxygen + NADPH + H+ <=> 3,4-Dihydroxybenzoate + NADP+ + H2O (R01298, EC 1.14.13.2). Catalysed by p-hydroxybenzoate 3-monooxygenase: AK972_4467.
- 4-Hydroxybenzoate <=> 4-Hydroxybenzoyl-CoA. 4-Hydroxybenzoyl-CoA + H2O <=> 4-Hydroxybenzoate + CoA (R01301, EC 3.1.2.23). Catalysed by 4-hydroxybenzoyl-CoA thioesterase: AK972_1112.
- Benzoate <=> (1R,6S)-1,6-Dihydroxycyclohexa-2,4-diene-1-carboxylate. Benzoate + NADPH + H+ + Oxygen <=> (1R,6S)-1,6-Dihydroxycyclohexa-2,4-diene-1-carboxylate + NADP+ (R05622, EC 1.14.12.10). Catalysed by benzoate/toluate 1,2-dioxygenase subunit alpha: AK972_2993; benzoate/toluate 1,2-dioxygenase subunit beta: AK972_2992; benzoate/toluate 1,2-dioxygenase reductase component: AK972_2991.
- Methylamine <=> Formaldehyde. Methylamine + H2O + 2 Amicyanin <=> Formaldehyde + Ammonia + 2 Reduced amicyanin + 2 H+ (R00606, EC 1.4.9.1). Catalysed by methylamine dehydrogenase light chain: AK972_2150; methylamine dehydrogenase heavy chain: AK972_2153.
- Formaldehyde <=> Formate. Formaldehyde + NAD+ + H2O <=> Formate + NADH + H+ (R00604, EC 1.2.1.46). Catalysed by glutathione-independent formaldehyde dehydrogenase: AK972_0284.
- S-(Hydroxymethyl)glutathione <=> S-Formylglutathione. S-(Hydroxymethyl)glutathione + NAD+ <=> S-Formylglutathione + NADH + H+ (R06983, EC 1.1.1.284). Catalysed by S-(hydroxymethyl)glutathione dehydrogenase / alcohol dehydrogenase: AK972_4696.
- S-Formylglutathione <=> Formate. S-Formylglutathione + H2O <=> Formate + Glutathione (R00527, EC 3.1.2.12). Catalysed by S-formylglutathione hydrolase: AK972_4695.
- Formaldehyde <=> 5,10-Methylenetetrahydromethanopterin. 5,6,7,8-Tetrahydromethanopterin + Formaldehyde <=> 5,10-Methylenetetrahydromethanopterin + H2O (R08058, EC 4.2.1.147). Catalysed by 5,6,7,8-tetrahydromethanopterin hydro-lyase: AK972_2518.
- D-Gluconic acid <=> 6-Phospho-D-gluconate. ATP + D-Gluconic acid <=> ADP + 6-Phospho-D-gluconate (R01737, EC 2.7.1.12). Catalysed by gluconokinase: AK972_1230.
- D-Gluconic acid <=> 2-Keto-D-gluconic acid. D-Gluconic acid + NADP+ <=> 2-Keto-D-gluconic acid + NADPH + H+ (R01739, EC 1.1.1.215). Catalysed by glyoxylate/hydroxypyruvate/2-ketogluconate reductase: AK972_0802.
- 2-Keto-D-gluconic acid <=> 6-Phospho-2-dehydro-D-gluconate. ATP + 2-Keto-D-gluconic acid <=> ADP + 6-Phospho-2-dehydro-D-gluconate (R02658, EC 2.7.1.13). Catalysed by dehydrogluconokinase: AK972_2493.
- D-Gluconic acid <=> 2-Keto-D-gluconic acid. D-Gluconic acid + FAD <=> 2-Keto-D-gluconic acid + FADH2 (R01741, EC 1.1.99.3). Catalysed by gluconate 2-dehydrogenase alpha chain: AK972_5879; gluconate 2-dehydrogenase gamma chain: AK972_5880; gluconate 2-dehydrogenase (acceptor) , cytochrome c subunit: AK972_3915, AK972_5878.
- L-Aspartate 4-semialdehyde <=> (2S,4S)-4-Hydroxy-2,3,4,5-tetrahydrodipicolinate. L-Aspartate 4-semialdehyde + Pyruvate <=> (2S,4S)-4-Hydroxy-2,3,4,5-tetrahydrodipicolinate + H2O (R10147, EC 4.3.3.7). Catalysed by 4-hydroxy-tetrahydrodipicolinate synthase: AK972_2582, AK972_4512, AK972_4568.
- 2-Oxohept-3-enedioate <=> 2,4-Dihydroxyhept-2-enedioate. 2-Oxohept-3-enedioate + H2O <=> 2,4-Dihydroxyhept-2-enedioate (R04132, EC 4.2.1.-). Catalysed by 2-oxo-hept-3-ene-1,7-dioate hydratase: AK972_3754.
- 3-Hydroxypimeloyl-CoA <=> 3-Oxopimeloyl-CoA. 3-Hydroxypimeloyl-CoA + NAD+ <=> 3-Oxopimeloyl-CoA + NADH + H+ (R05305, EC 1.1.1.35). Catalysed by 3-hydroxyacyl-CoA dehydrogenase / enoyl-CoA hydratase / 3-hydroxybutyryl-CoA epimerase: AK972_1417; 3-hydroxyacyl-CoA dehydrogenase / enoyl-CoA hydratase / 3-hydroxybutyryl-CoA epimerase / enoyl-CoA isomerase: AK972_4244.
- 3-Oxopimeloyl-CoA <=> Glutaryl-CoA. 3-Oxopimeloyl-CoA + CoA <=> Glutaryl-CoA + Acetyl-CoA (R05586, EC 2.3.1.16). Catalysed by acetyl-CoA acyltransferase: AK972_1436, AK972_4006, AK972_4243.
- Xanthine <=> Urate. Xanthine + NAD+ + H2O <=> Urate + NADH + H+ (R02103, EC 1.17.1.4). Catalysed by xanthine dehydrogenase YagR molybdenum-binding subunit: AK972_0577; xanthine dehydrogenase YagS FAD-binding subunit: AK972_0576; xanthine dehydrogenase small subunit: AK972_4296; xanthine dehydrogenase large subunit: AK972_4297; xanthine dehydrogenase YagT iron-sulfur-binding subunit: AK972_0575.
- 5-Hydroxyisourate <=> 5-Hydroxy-2-oxo-4-ureido-2,5-dihydro-1H-imidazole-5-carboxylate. 5-Hydroxyisourate + H2O <=> 5-Hydroxy-2-oxo-4-ureido-2,5-dihydro-1H-imidazole-5-carboxylate (R06601, EC 3.5.2.17). Catalysed by 5-hydroxyisourate hydrolase: AK972_4046.
- (S)-Allantoin <=> Allantoate. (S)-Allantoin + H2O <=> Allantoate (R02425, EC 3.5.2.5). Catalysed by allantoinase: AK972_4047.
- Allantoate <=> (S)-Ureidoglycolate + Urea. Allantoate + H2O <=> (S)-Ureidoglycolate + Urea (R02422, EC 3.5.3.4). Catalysed by allantoicase: AK972_4049.
- Urea <=> HCO3- + Ammonia. Urea + 2 H2O <=> HCO3- + 2 Ammonia (R13420, EC 3.5.1.5). Catalysed by urease subunit alpha: AK972_5338; urease subunit beta: AK972_5337; urease subunit gamma: AK972_5334.
- Ammonia <=> L-Glutamine. ATP + L-Glutamate + Ammonia <=> ADP + Orthophosphate + L-Glutamine (R00253, EC 6.3.1.2). Catalysed by glutamine synthetase: AK972_0076, AK972_0078, AK972_2020, AK972_2861, AK972_3514, AK972_4459, AK972_5573.
- (S)-Allantoin <=> (R)(-)-Allantoin (R03925, EC 5.1.99.3). Catalysed by allantoin racemase: AK972_4352.
- Acrylic acid <=> Propenoyl-CoA. Acetyl-CoA + Acrylic acid <=> Acetate + Propenoyl-CoA (R05509, EC 2.8.3.12). Catalysed by glutaconate CoA-transferase, subunit A: AK972_4617; glutaconate CoA-transferase, subunit B: AK972_4616.
- Acrylic acid <=> Acrylamide. Acrylic acid + Ammonia <=> Acrylamide + H2O (R05551, EC 3.5.1.4). Catalysed by amidase: AK972_2085, AK972_2158, AK972_3607, AK972_3710, AK972_4584.
- 3'-Phosphoadenylyl sulfate <=> Adenylyl sulfate. 3'-Phosphoadenylyl sulfate + H2O <=> Adenylyl sulfate + Orthophosphate (R00508, EC 3.1.3.7). Catalysed by 3'(2'), 5'-bisphosphate nucleotidase: AK972_5665.
- O-Succinyl-L-homoserine + Hydrogen sulfide <=> L-Homocysteine + Succinate (R01288, EC 2.5.1.-). Catalysed by O-succinylhomoserine sulfhydrylase: AK972_3860.
- Hydrogen sulfide <=> Polysulfide. n Hydrogen sulfide + n Quinone <=> Polysulfide + n Hydroquinone (R10152, EC 1.8.5.4). Catalysed by sulfide:quinone oxidoreductase: AK972_1826.
- Thiosulfate <=> Sulfite. Thiosulfate + Cyanide ion <=> Sulfite + Thiocyanate (R01931, EC 2.8.1.1). Catalysed by thiosulfate/3-mercaptopyruvate sulfurtransferase: AK972_0142, AK972_5413; thiosulfate sulfurtransferase: AK972_0352.
- Carbamoyl phosphate <=> Ammonia + CO2. ATP + Ammonia + HCO3- <=> ADP + Carbamoyl phosphate + H2O (R00150, EC 2.7.2.2). Catalysed by carbamate kinase: AK972_1143.
- D-Glucose 1-phosphate <=> UDP-glucose. UTP + D-Glucose 1-phosphate <=> Diphosphate + UDP-glucose (R00289, EC 2.7.7.9). Catalysed by UTP--glucose-1-phosphate uridylyltransferase: AK972_3028.
- UDP-glucose <=> UDP-glucuronate. UDP-glucose + H2O + 2 NAD+ <=> UDP-glucuronate + 2 NADH + 2 H+ (R00286, EC 1.1.1.22). Catalysed by UDPglucose 6-dehydrogenase: AK972_2825, AK972_3359.
- O-Phospho-L-serine <=> L-Serine. O-Phospho-L-serine + H2O <=> L-Serine + Orthophosphate (R00582, EC 3.1.3.3). Catalysed by phosphoserine phosphatase: AK972_5415; phosphoserine / homoserine phosphotransferase: AK972_4349.
- (R)-Lactate <=> Pyruvate. (R)-Lactate + NAD+ <=> Pyruvate + NADH + H+ (R00704, EC 1.1.1.28). Catalysed by D-lactate dehydrogenase: AK972_1344.
- Ethanol <=> Acetaldehyde. Ethanol + NADP+ <=> Acetaldehyde + NADPH + H+ (R00746, EC 1.1.1.2). Catalysed by alcohol dehydrogenase (NADP+): AK972_1398, AK972_2196.
- Ethanol <=> Acetaldehyde. Ethanol + NAD+ <=> Acetaldehyde + NADH + H+ (R00754, EC 1.1.1.1). Catalysed by S-(hydroxymethyl)glutathione dehydrogenase / alcohol dehydrogenase: AK972_4696; alcohol dehydrogenase: AK972_3470, AK972_4564.
- D-Fructose 1-phosphate <=> Glycerone phosphate. D-Fructose 1-phosphate <=> Glycerone phosphate + D-Glyceraldehyde (R02568, EC 4.1.2.13). Catalysed by fructose-bisphosphate aldolase, class II: AK972_0231.

The pathway described above: Microbial metabolism in diverse environments - Pseudomonas yamanorum
KEGG pathway pym01120
